blankName (bioengtaltech/eciYali5-GEM): Transport, ER membrane to mitochondrial membrane
Organism: Yarrowia lipolytica CLIB122
8 reactions.

reaction | equation | compartment | EC | gene rule | PMID
phosphatidate transport, ER membrane-mitochondrial membrane | phosphatidate [endoplasmic reticulum membrane] => phosphatidate [mitochondrial membrane] | several | - | - | -
phosphatidate transport, ER membrane-mitochondrial membrane (reversible) | phosphatidate [mitochondrial membrane] => phosphatidate [endoplasmic reticulum membrane] | several | - | - | -
phosphatidyl-L-serine transport, ER membrane-mitochondrial membrane | phosphatidyl-L-serine [endoplasmic reticulum membrane] => phosphatidyl-L-serine [mitochondrial membrane] | several | - | - | -
phosphatidyl-L-serine transport, ER membrane-mitochondrial membrane (reversible) | phosphatidyl-L-serine [mitochondrial membrane] => phosphatidyl-L-serine [endoplasmic reticulum membrane] | several | - | - | -
phosphatidylethanolamine transport, mitochondrial membrane-ER membrane | phosphatidylethanolamine [mitochondrial membrane] => phosphatidylethanolamine [endoplasmic reticulum membrane] | several | - | - | -
phosphatidylethanolamine transport, mitochondrial membrane-ER membrane (reversible) | phosphatidylethanolamine [endoplasmic reticulum membrane] => phosphatidylethanolamine [mitochondrial membrane] | several | - | - | -
phosphatidylcholine transport, ER membrane-mitochondrial membrane | phosphatidylcholine [endoplasmic reticulum membrane] => phosphatidylcholine [mitochondrial membrane] | several | - | - | -
phosphatidylcholine transport, ER membrane-mitochondrial membrane (reversible) | phosphatidylcholine [mitochondrial membrane] => phosphatidylcholine [endoplasmic reticulum membrane] | several | - | - | -